KBase model GCF_000024905.1: Exchange and demand reactions
Organism: Thermanaerovibrio acidaminovorans DSM 6589
88 reactions.

Boundary reactions, extracellular space, leaves the system: Gly-Gln; Gly-Cys; D-Mannitol; Sulfoacetate; hexanesulfonate; Gly-Met; Taurine; L-Cysteate; chromate; gly-asp-L; Vitamin B12; N-Acetyl-D-glucosamine; Fumarate; Gly-Phe; Ornithine; Thyminose; Isethionate; Sorbitol; Hg2+; Sucrose; Maltose; MOPS; Ala-His; Ursin; Cys-Gly; L-Valine; Ala-Gln; Cd2+; BIOT; Cbl; L-alanylglycine; Ala-Leu; L-Glutamate; GLUM; Pb; Arsenate; CO2; Succinate; Vitamin B12r; L-Arginine; Gly-Tyr; ala-L-asp-L; Gly-Leu; methanesulfonate; ala-L-glu-L; gly-glu-L; met-L-ala-L; Aminoethanol; L-Leucine; D-Ribose; Arsenite; gly-pro-L; Glycerol; TRHL; ethanesulfonate; Glycine; Salicin; L-Isoleucine; Dulcose; D-Mannose; XAN; HYXN; butanesulfonate; Formate; ala-L-Thr-L; gly-asn-L; D-Fructose.

Boundary reactions, extracellular space, both ways: Fe2+; Ca2+; O2; H+; Sulfate; Cl-; Mn2+; fe3; K+; Co2+; Phosphate; Cu2+; Zn2+; Mg; D-Glucose; NH3; Na+; H2O.

Boundary reactions, cytosol, leaves the system: Biomass; glycogen(n-1); S-Adenosyl-4-methylthio-2-oxobutanoate.